Organism: Homo sapiens
Category: Metabolic

Description:
A triglyceride (TG, triacylglycerol, TAG, or triacylglyceride) is an ester derived from glycerol and three fatty acids. Triglycerides are the main constituents of body fat in humans and other animals, as well as vegetable fat. They are also present in the blood to enable the bidirectional transference of adipose fat and blood glucose from the liver, and are a major component of human skin oils. (Wikipedia) De novo biosynthesis of triglycerides is also known as the phosphatidic acid pathway, and it is mainly associated with the liver and adipose tissue. All membrane-localized enzymes are coloured dark green in the image. First, dihydroxyacetone phosphate (or glycerone phosphate) from glycolysis is used by the cytosolic enzyme glycerol-3-phosphate dehydrogenase [NAD(+)] to synthesize sn-glycerol 3-phosphate. Second, the mitochondrial outer membrane enzyme glycerol-3-phosphate acyltransferase esterifies an acyl-group to the sn-1 position of sn-glycerol 3-phosphate to form 1-acyl-sn-glycerol 3-phosphate (lysophosphatidic acid or LPA). The next three steps are localized to the endoplasmic reticulum membrane. The enzyme 1-acyl-sn-glycerol-3-phosphate acyltransferase converts LPA into phosphatidic acid (1,2-diacyl-sn-glycerol 3-phosphate) by esterifying an acyl-group to the sn-2 position of the glycerol backbone. Next, magnesium-dependent phosphatidate phosphatase catalyzes the conversion of phosphatidic acid into diacylglycerol. Last, the enzyme diacylglycerol O-acyltransferase synthesizes triacylglycerol from diacylglycerol and a fatty acyl-CoA.

Steps:
1. NADH + Dihydroxyacetone phosphate + Hydrogen Ion => NAD + Glycerol 3-phosphate; catalyst: Glycerol-3-phosphate dehydrogenase [NAD(+)], cytoplasmic (GPD1)
2. Heneicosanoyl-CoA + Glycerol 3-phosphate => Coenzyme A + LPA(21:0/0:0); catalyst: Glycerol-3-phosphate acyltransferase 1, mitochondrial (GPAM)
3. LPA(21:0/0:0) + Isooctadecanoyl-CoA => Coenzyme A + PA(21:0/i-18:0); catalyst: 1-acyl-sn-glycerol-3-phosphate acyltransferase alpha (AGPAT1)
4. Water + PA(21:0/i-18:0) => DG(21:0/i-18:0/0:0) + Phosphate; catalyst: Phosphatidate phosphatase LPIN1 (LPIN1)
5. DG(21:0/i-18:0/0:0) + Isopentadecanoyl-CoA => Coenzyme A + TG(21:0/i-18:0/i-15:0); catalyst: Diacylglycerol O-acyltransferase 1 (DGAT1)

Linked pathways:
Glycolysis via Dihydroxyacetone phosphate

Proteins:
Glycerol-3-phosphate acyltransferase 1, mitochondrial (GPAM, Q9HCL2); Glycerol-3-phosphate dehydrogenase [NAD(+)], cytoplasmic (GPD1, P21695); 1-acyl-sn-glycerol-3-phosphate acyltransferase alpha (AGPAT1, Q99943); Diacylglycerol O-acyltransferase 1 (DGAT1, O75907); Phosphatidate phosphatase LPIN1 (LPIN1, Q14693)

Metabolites:
Coenzyme A; DG(21:0/i-18:0/0:0); Dihydroxyacetone phosphate; Glycerol 3-phosphate; Heneicosanoyl-CoA; Hydrogen Ion; Isooctadecanoyl-CoA; Isopentadecanoyl-CoA; LPA(21:0/0:0); NAD; NADH; PA(21:0/i-18:0); Phosphate; TG(21:0/i-18:0/i-15:0); Water

References:
PMID 18238778, PMID 21873652, PMID 16214399, PMID 8944226, PMID 24549054, PMID 7772607, PMID 14702039, PMID 17974005

Pathway: De Novo Triacylglycerol Biosynthesis TG(21:0/i-18:0/i-15:0) (SMP0035857, PW036759)